One subsystem of KB18 (AGStecher/OMM12-Resource), a genome-scale metabolic model of Acutalibacter muris: 33 reactions and 1 gene.

1. Butanoate:CoA ligase (AMP-forming), EC 6.2.1.2, 6.2.1.3
   ATP + CoA + Butyrate → H+ + AMP + PPi + Butyryl-CoA  (cytosol)
   Genes: QQR29184_1

2. Palmitate:CoA ligase (AMP-forming), EC 6.2.1.2, 6.2.1.3
   ATP + CoA + Palmitate → H+ + AMP + PPi + Palmitoyl-CoA  (cytosol)
   Genes: QQR29184_1

3. FACOAL140(ISO), EC 6.2.1.2, 6.2.1.3
   ATP + CoA + fa1 → AMP + PPi + fa1coa  (cytosol)
   Genes: QQR29184_1

4. FACOAL150(anteiso), EC 6.2.1.2, 6.2.1.3
   ATP + CoA + fa4 → AMP + PPi + fa4coa  (cytosol)
   Genes: QQR29184_1

5. FACOAL150(ISO), EC 6.2.1.2, 6.2.1.3
   ATP + CoA + fa3 → AMP + PPi + fa3coa  (cytosol)
   Genes: QQR29184_1

6. FACOAL160(ISO), EC 6.2.1.2, 6.2.1.3
   ATP + CoA + fa6 → AMP + PPi + fa6coa  (cytosol)
   Genes: QQR29184_1

7. FACOAL170(anteiso), EC 6.2.1.2, 6.2.1.3
   ATP + CoA + fa12 → AMP + PPi + fa12coa  (cytosol)
   Genes: QQR29184_1

8. FACOAL170(ISO), EC 6.2.1.2, 6.2.1.3
   ATP + CoA + fa11 → AMP + PPi + fa11coa  (cytosol)
   Genes: QQR29184_1

9. acyl-coenzyme A ligase, EC 6.2.1.2, 6.2.1.3
   ATP + CoA + Myristic acid → H+ + AMP + PPi + Myristoyl-CoA  (cytosol)
   Genes: QQR29184_1

10. fatty-acid-CoA ligase (decanoate transport via vectoral Co-A coupling), EC 6.2.1.2, 6.2.1.3
   ATP [cytosol] + CoA [cytosol] + H+ [extracellular space] + Decanoate [extracellular space] → 2 H+ [cytosol] + AMP [cytosol] + PPi [cytosol] + Decanoyl-CoA [cytosol]
   Genes: QQR29184_1

11. fatty-acid-CoA ligase (dodecanoate transport via vectoral Co-A coupling), EC 6.2.1.2, 6.2.1.3
   ATP [cytosol] + CoA [cytosol] + H+ [extracellular space] + ddca [extracellular space] → 2 H+ [cytosol] + AMP [cytosol] + PPi [cytosol] + Lauroyl-CoA [cytosol]
   Genes: QQR29184_1

12. fatty-acid-CoA ligase (tetradecanoate transport via vectoral Co-A coupling), EC 6.2.1.2, 6.2.1.3
   ATP [cytosol] + CoA [cytosol] + H+ [extracellular space] + Myristic acid [extracellular space] → 2 H+ [cytosol] + AMP [cytosol] + PPi [cytosol] + Myristoyl-CoA [cytosol]
   Genes: QQR29184_1

13. fatty-acid-CoA ligase (tetradecenoate transport via vectoral Co-A coupling), EC 6.2.1.2, 6.2.1.3
   ATP [cytosol] + CoA [cytosol] + H+ [extracellular space] + tetradecenoate [extracellular space] → H+ [cytosol] + AMP [cytosol] + PPi [cytosol] + Tetradecenoyl-CoA [cytosol]
   Genes: QQR29184_1

14. fatty-acid-CoA ligase (hexadecanoate transport via vectoral Co-A coupling), EC 6.2.1.2, 6.2.1.3
   ATP [cytosol] + CoA [cytosol] + H+ [extracellular space] + Palmitate [extracellular space] → 2 H+ [cytosol] + AMP [cytosol] + PPi [cytosol] + Palmitoyl-CoA [cytosol]
   Genes: QQR29184_1

15. fatty-acid-CoA ligase (hexadecenoate transport via vectoral Co-A coupling), EC 6.2.1.2, 6.2.1.3
   ATP [cytosol] + CoA [cytosol] + H+ [extracellular space] + hexadecenoate [extracellular space] → H+ [cytosol] + AMP [cytosol] + PPi [cytosol] + Hexadecenoyl-CoA [cytosol]
   Genes: QQR29184_1

16. fatty-acid-CoA ligase (octadecanoate transport via vectoral Co-A coupling), EC 6.2.1.2, 6.2.1.3
   ATP [cytosol] + CoA [cytosol] + H+ [extracellular space] + ocdca [extracellular space] → 2 H+ [cytosol] + AMP [cytosol] + PPi [cytosol] + strcoa [cytosol]
   Genes: QQR29184_1

17. fatty-acid-CoA ligase (octadecenoate transport via vectoral Co-A coupling), EC 6.2.1.2, 6.2.1.3
   ATP [cytosol] + CoA [cytosol] + H+ [extracellular space] + octadecenoate [extracellular space] → H+ [cytosol] + AMP [cytosol] + PPi [cytosol] + Octadecenoyl-CoA [cytosol]
   Genes: QQR29184_1

18. fatty-acid-CoA ligase (hexanoate transport via vectoral Co-A coupling), EC 6.2.1.2, 6.2.1.3
   ATP [cytosol] + CoA [cytosol] + H+ [extracellular space] + Hexanoate [extracellular space] → 2 H+ [cytosol] + AMP [cytosol] + PPi [cytosol] + Hexanoyl-CoA [cytosol]
   Genes: QQR29184_1

19. fatty-acid-CoA ligase (octanoate transport via vectoral Co-A coupling), EC 6.2.1.2, 6.2.1.3
   ATP [cytosol] + CoA [cytosol] + H+ [extracellular space] + octanoate [extracellular space] → 2 H+ [cytosol] + AMP [cytosol] + PPi [cytosol] + Octanoyl-CoA [cytosol]
   Genes: QQR29184_1

20. octanoyl-CoA ligase, EC 6.2.1.2, 6.2.1.3
   ATP + CoA + octanoate → H+ + AMP + PPi + Octanoyl-CoA  (cytosol)
   Genes: QQR29184_1

21. fatty-acid--CoA ligase (octadecynoate), EC 6.2.1.2, 6.2.1.3
   ATP + CoA + octadecynoate → AMP + PPi + Octadecynoyl-CoA  (cytosol)
   Genes: QQR29184_1

22. acyl-coenzyme A ligase, EC 6.2.1.2, 6.2.1.3
   ATP + CoA + ocdca → H+ + AMP + PPi + strcoa  (cytosol)
   Genes: QQR29184_1

23. acyl-coenzyme A ligase, EC 6.2.1.2, 6.2.1.3
   ATP + CoA + ddca → H+ + AMP + PPi + Lauroyl-CoA  (cytosol)
   Genes: QQR29184_1

24. fatty-acid--CoA ligase (decanoate), peroxisomal, EC 6.2.1.2, 6.2.1.3
   ATP + CoA + Decanoate → H+ + AMP + PPi + Decanoyl-CoA  (cytosol)
   Genes: QQR29184_1

25. fatty-acid--CoA ligase (Iso-C16:1), EC 6.2.1.2, 6.2.1.3
   ATP + CoA + Fatty acid (Iso-C16:1) ⇌ H+ + AMP + PPi + Iso-C16:1 CoA  (cytosol)
   Genes: QQR29184_1

26. fatty-acid--CoA ligase (anteiso-C17:1), EC 6.2.1.2, 6.2.1.3
   ATP + CoA + Fatty acid (Anteiso-C17:1) ⇌ H+ + AMP + PPi + Anteiso-C17:1 CoA  (cytosol)
   Genes: QQR29184_1

27. fatty-acid--CoA ligase (Iso-C17:1), EC 6.2.1.2, 6.2.1.3
   ATP + CoA + Fatty acid (Iso-C17:1) ⇌ H+ + AMP + PPi + Iso-C17:1 CoA  (cytosol)
   Genes: QQR29184_1

28. fatty-acid--CoA ligase (Iso-C14:0), EC 6.2.1.2, 6.2.1.3
   ATP + CoA + fa1 → AMP + PPi + Iso-C14:0 CoA  (cytosol)
   Genes: QQR29184_1

29. fatty-acid--CoA ligase (anteiso-C15:0), EC 6.2.1.2, 6.2.1.3
   ATP + CoA + fa4 → AMP + PPi + Anteiso-C15:0 CoA  (cytosol)
   Genes: QQR29184_1

30. fatty-acid--CoA ligase (Iso-C15:0), EC 6.2.1.2, 6.2.1.3
   ATP + CoA + fa3 → AMP + PPi + Iso-C15:0 CoA  (cytosol)
   Genes: QQR29184_1

31. fatty-acid--CoA ligase (Iso-C16:0), EC 6.2.1.2, 6.2.1.3
   ATP + CoA + fa6 → AMP + PPi + Iso-C16:0 CoA  (cytosol)
   Genes: QQR29184_1

32. fatty-acid--CoA ligase (Iso-C17:0), EC 6.2.1.2, 6.2.1.3
   ATP + CoA + fa11 → AMP + PPi + Iso-C17:0 CoA  (cytosol)
   Genes: QQR29184_1

33. acyl coa transferase (c18:1(c9)), EC 6.2.1.2, 6.2.1.3
   ATP + CoA + Oleate → H+ + AMP + PPi + cis-octadec-9-enoyl-coa  (cytosol)
   Genes: QQR29184_1

Subsystem: icosapentaenoate biosynthesis II (6-desaturase, mammals)